# Degradation of aromatic compounds - Limosilactobacillus vaginalis
KEGG pathway lva01220
Organism: Limosilactobacillus vaginalis (Prokaryotes > Bacteria > Bacilli > Limosilactobacillus)
Genes are placed on KEGG's reference pathway by orthology. The organism may not use every step.
Class: Pathway map

[Reactions]
2-Hydroxymuconate <=> gamma-Oxalocrotonate (R03966, EC 5.3.2.6). Catalysed by 4-oxalocrotonate tautomerase: LV515_05040.
Acetaldehyde => Acetyl-CoA. Acetaldehyde + CoA + NAD+ <=> Acetyl-CoA + NADH + H+ (R00228, EC 1.2.1.10). Catalysed by acetaldehyde dehydrogenase / alcohol dehydrogenase: adhE (LV515_01640).
2-Hydroxy-5-methyl-cis,cis-muconate <=> 2-Oxo-5-methyl-cis-muconate (R05389, EC 5.3.2.6). Catalysed by 4-oxalocrotonate tautomerase: LV515_05040.
4-Methylbenzyl alcohol => p-Tolualdehyde. 4-Methylbenzyl alcohol + NAD+ <=> p-Tolualdehyde + NADH + H+ (R05282, EC 1.1.1.90). Catalysed by aryl-alcohol dehydrogenase: LV515_00080, LV515_04845.
2-Methylbenzyl alcohol => 2-Methylbenzaldehyde. 2-Methylbenzyl alcohol + NAD+ <=> 2-Methylbenzaldehyde + NADH + H+ (R05348, EC 1.1.1.90). Catalysed by aryl-alcohol dehydrogenase: LV515_00080, LV515_04845.
3-Methylbenzyl alcohol => 3-Methylbenzaldehyde. 3-Methylbenzyl alcohol + NAD+ <=> 3-Methylbenzaldehyde + NADH + H+ (R05347, EC 1.1.1.90). Catalysed by aryl-alcohol dehydrogenase: LV515_00080, LV515_04845.
Benzyl alcohol => Benzaldehyde. Benzyl alcohol + NAD+ <=> Benzaldehyde + NADH + H+ (R01763, EC 1.1.1.90). Catalysed by aryl-alcohol dehydrogenase: LV515_00080, LV515_04845.
2-Carboxy-2,5-dihydro-5-oxofuran-2-acetate => 2-Oxo-2,3-dihydrofuran-5-acetate. 2-Carboxy-2,5-dihydro-5-oxofuran-2-acetate <=> 2-Oxo-2,3-dihydrofuran-5-acetate + CO2 (R03470, EC 4.1.1.44). Catalysed by 4-carboxymuconolactone decarboxylase: LV515_04285.
1-Hydroxymethylnaphthalene => 1-Naphthaldehyde. 1-Hydroxymethylnaphthalene + NAD+ <=> 1-Naphthaldehyde + NADH + H+ (R06917, EC 1.1.1.1). Catalysed by acetaldehyde dehydrogenase / alcohol dehydrogenase: adhE; alcohol dehydrogenase, propanol-preferring: adhP (LV515_05155), adhP (LV515_07670), LV515_07900.
(2-Naphthyl)methanol => 2-Naphthaldehyde. (2-Naphthyl)methanol + NAD+ <=> 2-Naphthaldehyde + NADH + H+ (R06927, EC 1.1.1.1). Catalysed by acetaldehyde dehydrogenase / alcohol dehydrogenase: adhE; alcohol dehydrogenase, propanol-preferring: adhP, LV515_07900.
